AGORA2 Escherichia coli 0 1304: Starch and sucrose metabolism
Organism: Escherichia coli 0 1304
27 reactions and 28 genes.

reaction | equation | compartment | EC | gene rule | PMID
BGLA: 1,4-beta-D-Glucan glucohydrolase | cellobiose + H2O -> 2 D-glucose | cytosol | 3.2.1.21 | WP_000871475.1 | -
MADGBG: beta-glucosidase (methyl-alpha-D-glucoside) | H2O + alpha-Methyl-D-glucoside <-> D-glucose + methanol | cytosol | 3.2.1.21 | WP_000871475.1 | -
MBDGBG: beta-glucosidase | H2O + beta-Methylglucoside <-> D-glucose + methanol | cytosol | 3.2.1.21 | WP_000871475.1 | -
MLTP4: Maltose phosphorylase | Maltose + phosphate <-> beta D-Glucose 1-phosphate + D-glucose | cytosol | 2.4.1.8 | BD88_RS15990 and BD88_RS15990 | -
TREGLUDR2: alpha,alpha-Trehalose:orthophosphate beta-D-glucosyltransferase | phosphate + Trehalose <-> beta D-Glucose 1-phosphate + D-glucose | cytosol | 2.4.1.64 | BD88_RS15990 and BD88_RS15990 | -
S1FBFRCTSLT: Sucrose:sucrose 1F-beta-D-fructosyltransferase | 2 Sucrose <-> 1F-beta-D-Fructosylsucrose + D-glucose | cytosol | - | WP_001301736.1 or BD88_RS19930 | -
CELLBK: beta-glucoside kinase, cellobiose kinase | ATP + cellobiose -> 6-Phospho-beta-D-glucosyl-(1,4)-D-glucose + ADP + H+ | cytosol | - | WP_001116570.1 or BD88_RS18190 | -
GLCS1: glycogen synthase (ADPGlc) | ADP alpha-D-glucoside(2-) -> ADP + Glycogen + H+ | cytosol | 2.4.1.21 | BD88_RS05040 | -
GLCP: glycogen phosphorylase | Glycogen + phosphate -> D-Glucose 1-phosphate | cytosol | - | BD88_RS05105 or (WP_000993447.1 or WP_000081903.1 or BD88_RS05045) | -
G16BPSi: 3 phospho D glyceroyl phosphate alpha D glucose 1 phosphate 6 phosphotransferase | 3-Phospho-D-glyceroyl phosphate + D-Glucose 1-phosphate -> 3-Phospho-D-glycerate + Alpha-D-Glucose 1,6-bisphosphate | cytosol | - | BD88_RS02210 | -
G1PPTi: D Glucose 1 phosphate D glucose 1 phosphate 6 phosphotransferase irreversible | 2 D-Glucose 1-phosphate + H+ -> Alpha-D-Glucose 1,6-bisphosphate + D-glucose | cytosol | - | WP_001301733.1 | -
MLTP1: Maltodextrin phosphorylase (maltopentaose) | maltopentaose + phosphate <-> D-Glucose 1-phosphate + Maltotetraose | cytosol | 2.4.1.1 | BD88_RS05105 | -
MLTP2: Maltodextrin phosphorylase (maltohexaose) | Maltohexaose + phosphate <-> D-Glucose 1-phosphate + maltopentaose | cytosol | 2.4.1.1 | BD88_RS05105 | -
MLTP3: Maltodextrin phosphorylase (maltoheptaose) | maltoheptaose + phosphate <-> D-Glucose 1-phosphate + Maltohexaose | cytosol | 2.4.1.1 | BD88_RS05105 | -
AMALT4: Amylomaltase (maltohexaose) | Maltose + Maltohexaose -> D-glucose + maltoheptaose | cytosol | 2.4.1.25 | BD88_RS05110 | -
AMALT3: Amylomaltase (maltopentaose) | Maltose + maltopentaose -> D-glucose + Maltohexaose | cytosol | 2.4.1.25 | BD88_RS05110 | -
AMALT2: Amylomaltase (maltotetraose) | Maltose + Maltotetraose -> D-glucose + maltopentaose | cytosol | 2.4.1.25 | BD88_RS05110 | -
MALT6PH: maltose-6-phosphate hydrolase | H2O + Maltose 6-phosphate -> D-Glucose 6-phosphate + D-glucose | cytosol | 3.2.1.122 | BD88_RS03300 | -
TRE6PS: alpha,alpha-trehalose-phosphate synthase (UDP-forming) | D-Glucose 6-phosphate + UDPglucose -> H+ + alpha,alpha-Trehalose 6-phosphate + UDP | cytosol | 2.4.1.15 | BD88_RS12970 | -
TRE6PH: trehalose-6-phosphate hydrolase | H2O + alpha,alpha-Trehalose 6-phosphate -> D-Glucose 6-phosphate + D-glucose | cytosol | 3.2.1.93 | BD88_RS00580 | -
TRE6PP: trehalose-phosphatase | H2O + alpha,alpha-Trehalose 6-phosphate -> phosphate + Trehalose | cytosol | 3.1.3.12 | BD88_RS12965 | -
MTI: maltose trehalose isomerase | Trehalose <-> Maltose | cytosol | 5.4.99.16 | BD88_RS07410 or WP_000064252.1 | -
AMALT1: Amylomaltase (maltotriose) | Maltose + maltotriose -> D-glucose + Maltotetraose | cytosol | 2.4.1.25 | BD88_RS05110 | -
MALT: Alpha-Glucosidase | H2O + Maltose -> 2 D-glucose | cytosol | 3.2.1.20 | (WP_000695517.1 or WP_000380861.1) or BD88_RS22740 | -
MALTATr: maltose O-acetyltransferase | Acetyl-CoA + Maltose <-> Acetyl-maltose + CoA | cytosol | 2.3.1.79 | WP_000102553.1 or BD88_RS22445 | -
TREH: Alpha, Alpha-Trehalase | H2O + Trehalose -> 2 D-glucose | cytosol | 3.2.1.28 | WP_000934216.1 or BD88_RS04415 | -
UDPGP: UDPglucose Pyrophosphohydrolase | H2O + UDPglucose -> D-Glucose 1-phosphate + 2 H+ + UMP | cytosol | 3.6.1.45, 3.6.1.8, 3.6.1.9 | BD88_RS22340 | -

Genes: BD88_RS05110, WP_000871475.1, WP_001116570.1, BD88_RS18190, BD88_RS02210, WP_001301733.1, BD88_RS05105, WP_000993447.1, WP_000081903.1, BD88_RS05045, BD88_RS05040, WP_000695517.1, WP_000380861.1, BD88_RS22740, BD88_RS03300, WP_000102553.1, BD88_RS22445, BD88_RS15990, BD88_RS07410, WP_000064252.1, WP_001301736.1, BD88_RS19930, BD88_RS00580, BD88_RS12965, BD88_RS12970, WP_000934216.1, BD88_RS04415, BD88_RS22340